Bacterial secretion system - Mesorhizobium sp. J8
KEGG pathway mesj03070
Organism: Mesorhizobium sp. J8 (Prokaryotes > Bacteria > Alphaproteobacteria > Mesorhizobium)
Genes are placed on KEGG's reference pathway by orthology. The organism may not use every step.
Class: Environmental Information Processing > Membrane transport

Gram-negative bacteria secrete a wide range of proteins whose functions include biogenesis of organelles, such as pilli and flagella, nutrient acquisition, virulence, and efflux of drugs and other toxins. Six distinct secretion systems have been shown to mediate protein export through the inner and outer membranes of Gram-negative bacteria. These pathways are highly conserved throughout the Gram-negative bacterial species. In Gram-positive bacteria, secreted proteins are commonly translocated across the single membrane by the Sec pathway or the two-arginine (Tat) pathway.

Genes:
- MJ8_56750: protein translocase subunit SecA [K03070; EC 7.4.2.8]
- MJ8_00060: preprotein translocase subunit SecB [K03071]
- MJ8_32530: preprotein translocase subunit SecE [K03073]
- MJ8_34450: preprotein translocase subunit SecG [K03075]
- MJ8_32890: preprotein translocase subunit SecY [K03076]
- MJ8_63090: signal recognition particle protein [K03106; EC 3.6.5.4]
- MJ8_62700: fused signal recognition particle receptor [K03110]
- MJ8_38910: sec-independent protein translocase protein TatA [K03116]
- MJ8_38900: sec-independent protein translocase protein TatB [K03117]
- MJ8_38890: sec-independent protein translocase protein TatC [K03118]
- MJ8_38810: preprotein translocase subunit YajC [K03210]
- MJ8_01780: YidC/Oxa1 family membrane protein insertase [K03217]
- MJ8_09900: type VI secretion system secreted protein VgrG [K11904]
- MJ8_10010: type VI secretion system protein VasD [K11906]
- MJ8_10100: type VI secretion system protein VasG [K11907]
- MJ8_10020: type VI secretion system protein [K11913]
- MJ8_38800: SecD/SecF fusion protein [K12257]
- MJ8_39060: outer membrane efflux protein BepC [K12340]
